One subsystem of Alcanivorax-pacificus (paromita98/RECONSTRUCTION-OF-GENOME-SCALE-METABOLIC-MODEL), a genome-scale metabolic model of Isoalcanivorax pacificus: 5 reactions and 3 genes.

1. 5-phosphoribosylamine:diphosphate phospho-alpha-D-ribosyltransferase (glutamate-amidating), EC 2.4.2.14
   H2O + L-Glutamine + PRPP => PPi + H+ + L-Glutamate + 5-Phosphoribosylamine  (cytosol)
   Genes: NZ_CP004387_1_1841104_1842561

2. 5-Phospho-D-ribosylamine:glycine ligase (ADP-forming), EC 6.3.4.13, 6.3.1.3
   ATP + Glycine + 5-Phosphoribosylamine => Phosphate + H+ + ADP + GAR  (cytosol)
   Genes: NZ_CP004387_1_3161990_3163270

3. 10-Formyltetrahydrofolate:5'-phosphoribosylglycinamide formyltransferase, EC 2.1.2.2
   10-Formyltetrahydrofolate + GAR <=> H+ + Tetrahydrofolate + N-Formyl-GAR  (cytosol)

4. 5'-Phosphoribosylformylglycinamide:L-glutamine amido-ligase (ADP-forming), EC 6.3.5.3
   H2O + ATP + L-Glutamine + N-Formyl-GAR => Phosphate + H+ + ADP + L-Glutamate + 5'-Phosphoribosylformylglycinamidine  (cytosol)

5. 2-(Formamido)-N1-(5-phosphoribosyl)acetamidine cyclo-ligase (ADP-forming), EC 6.3.3.1
   ATP + 5'-Phosphoribosylformylglycinamidine => Phosphate + H+ + ADP + AIR  (cytosol)
   Genes: NZ_CP004387_1_2628165_2629163

Genes: NZ_CP004387_1_1841104_1842561, NZ_CP004387_1_3161990_3163270, NZ_CP004387_1_2628165_2629163

Subsystem: 5-aminoimidazole ribonucleotide biosynthesis I